A KEGG organism pathway
Organism: Vreelandella sp. F11 (Prokaryotes > Bacteria > other Gammaproteobacteria > Vreelandella)
The steps and any description are KEGG's general ones. This genome's genes are matched to them by orthology.
Only part of this genome's gene assignments is listed here.

Reactions:
* GTP => 2,5-Diamino-6-(5-phospho-D-ribosylamino)pyrimidin-4(3H)-one. GTP + 4 H2O <=> Formate + 2,5-Diamino-6-(5-phospho-D-ribosylamino)pyrimidin-4(3H)-one + 2 Orthophosphate (R00425, EC 3.5.4.25). Catalysed by GTP cyclohydrolase II: ribA (ACFIOZ_05885), ribA (ACFIOZ_20705); 3,4-dihydroxy 2-butanone 4-phosphate synthase / GTP cyclohydrolase II: ribBA (ACFIOZ_06930).
* D-Ribulose 5-phosphate => L-3,4-Dihydroxybutan-2-one 4-phosphate. D-Ribulose 5-phosphate <=> L-3,4-Dihydroxybutan-2-one 4-phosphate + Formate (R07281, EC 4.1.99.12). Catalysed by 3,4-dihydroxy 2-butanone 4-phosphate synthase / GTP cyclohydrolase II: ribBA.
* Reduced FMN => Dimethylbenzimidazole. Reduced FMN + Oxygen <=> Dimethylbenzimidazole + D-Erythrose 4-phosphate + H2O (R09083, EC 1.13.11.79). Catalysed by 5,6-dimethylbenzimidazole synthase: bluB (ACFIOZ_15445).
* Prenol => Dimethylallyl phosphate. Prenol + ATP <=> Dimethylallyl phosphate + ADP (R12897, EC 2.7.1.-). Catalysed by hydroxyethylthiazole kinase: thiM (ACFIOZ_01125).

This pathway is Riboflavin metabolism - Vreelandella sp. F11.
KEGG pathway vre00740
Class: Metabolism > Metabolism of cofactors and vitamins

Modules complete in this genome:
* Riboflavin biosynthesis, plants and bacteria, GTP => riboflavin/FMN/FAD (M00125)
